Glycerophospholipid metabolism in Firmicutes bacterium CAG:475 (metagenomic species pangenome msp_0567)
Subsystem of Gut microbiome atlas model msp_0567, a genome-scale metabolic model of Firmicutes bacterium CAG:475 (metagenomic species pangenome msp_0567). It holds 11 reactions.
The model file names no subsystems; reactions are grouped by the subsystem or pathway that their identifiers have in BiGG, VMH, KEGG or MetaCyc, so a group may be only a fragment of its pathway.

1. sn-Glycero-3-phosphocholine glycerophosphohydrolase (rxn00758), EC 3.1.4.2, 3.1.4.46
   H2O + Glycerophosphocholine -> Glycerol-3-phosphate + Choline  (cytosol)

2. sn-Glycerol-3-phosphate:(acceptor) 2-oxidoreductase (rxn00616), EC 1.1.99.5
   FAD + Glycerol-3-phosphate <-> Glycerone-phosphate + FADH2  (cytosol)

3. CDPdiacylglycerol:sn-glycerol-3-phosphate 3-phosphatidyltransferase (rxn06045), EC 2.7.8.5
   Glycerol-3-phosphate + CDP-diacylglycerol -> CMP + Phosphatidylglycerophosphate  (cytosol)

4. sn-Glycero-3-phosphoethanolamine glycerophosphohydrolase (rxn01073), EC 3.1.4.2, 3.1.4.46
   H2O + Glycerophosphoethanolamine -> Glycerol-3-phosphate + Aminoethanol  (cytosol)

5. Ethanolamine ammonia-lyase (rxn00539), EC 4.3.1.7
   Aminoethanol -> NH3 + Acetaldehyde  (cytosol)

6. CTP:phosphatidate cytidyltransferase (rxn06043), EC 2.7.7.41
   CTP + 1,2-diacyl-sn-glycerol 3-phosphate <-> PPi + CDP-diacylglycerol  (cytosol)

7. rxn06081, EC 2.7.8.-
   CDP-diacylglycerol + Phosphatidylglycerol -> CMP + Cardiolipin  (cytosol)

8. cardiolipin synthase (rxn07267), EC 2.7.8.-
   2 Phosphatidylglycerol <-> Glycerol + Cardiolipin  (cytosol)

9. S-Adenosyl-L-methionine:phosphatidyl-N-methylethanolamine (rxn05970), EC 2.1.1.71
   S-Adenosyl-homocysteine + H+ + Lecithin -> S-Adenosyl-L-methionine + Phosphatidyl-N-dimethylethanolamine  (cytosol)

10. S-Adenosyl-L-methionine:phosphatidylethanolamine N-methyltransferase (rxn06091), EC 2.1.1.17
   S-Adenosyl-L-methionine + Phosphatidylethanolamine -> S-Adenosyl-homocysteine + H+ + Phosphatidyl-N-methylethanolamine  (cytosol)

11. S-Adenosyl-L-methionine:phosphatidyl-N-methylethanolamine (rxn06376), EC 2.1.1.71
   S-Adenosyl-L-methionine + Phosphatidyl-N-methylethanolamine <-> S-Adenosyl-homocysteine + Phosphatidyl-N-dimethylethanolamine  (cytosol)